Reactions with no subsystem in Mycobacterium avium subsp avium Env 77
Subsystem of EMBL GEMs Mycobacterium avium subsp avium Env 77, a genome-scale metabolic model of Mycobacterium avium subsp avium Env 77. It holds 20 reactions and 11 genes.

- 4-Carboxymuconolactone → CO2 + H+ + 5-Oxo-4,5-dihydrofuran-2-acetate in the cytosol. 4 carboxymuconolactone decarboxylase (EC 4.1.1.44), encoded by WP_019738461.1.
- (S)-3-Hydroxydodecanoyl-CoA ⇌ H2O + Trans Dodec 2 enoyl CoA in the cytosol. 3 hydroxyacyl CoA dehydratase  3 hydroxydodecanoyl CoA, encoded by WP_019735990.1.
- 2-Hydroxyhepta-2-4-dienedioate ⇌ 2-Oxohept-3-ene-1,7-dioate in the cytosol. 2-hydroxyhepta-2,4-diene-1,7-dioate isomerase, no gene assigned.
- (S)-2-Acetolactate + H+ + NADPH → (R)-2,3-Dihydroxy-3-methylbutanoate + NADP+ in the cytosol. Acetohydroxy acid isomeroreductase (EC 1.1.1.86), encoded by WP_043335603.1.
- 3-Oxohexanoyl-CoA + CoA → Acetyl-CoA + Butanoyl-CoA in the cytosol. 3-ketoacyl-CoA thiolase (EC 2.3.1.9), encoded by WP_019737314.1 or WP_080575585.1.
- Acetoacetyl-CoA + Acetyl-CoA + H2O → CoA + H+ + Hydroxymethylglutaryl CoA in the cytosol. Hydroxymethylglutaryl CoA synthase (ir) (EC 2.3.3.10), encoded by WP_019735086.1.
- 3-Oxooctanoyl-CoA + CoA → Acetyl-CoA + Hexanoyl-CoA (n-C6:0CoA) in the cytosol. 3-ketoacyl-CoA thiolase (EC 2.3.1.9), encoded by WP_019737314.1 or WP_080575585.1.
- 3-Oxodecanoyl-CoA + CoA → Acetyl-CoA + Octanoyl-CoA (n-C8:0CoA) in the cytosol. 3-ketoacyl-CoA thiolase (EC 2.3.1.9), encoded by WP_019737314.1 or WP_080575585.1.
- 3-Oxododecanoyl-CoA + CoA → Acetyl-CoA + Decanoyl-CoA (n-C10:0CoA) in the cytosol. 3-ketoacyl-CoA thiolase (EC 2.3.1.9), encoded by WP_019737314.1 or WP_080575585.1.
- 3-Oxotetradecanoyl-CoA + CoA → Acetyl-CoA + Dodecanoyl-CoA (n-C12:0CoA) in the cytosol. 3-ketoacyl-CoA thiolase (EC 2.3.1.9), encoded by WP_019737314.1 or WP_080575585.1.
- 3-Oxohexadecanoyl-CoA + CoA → Acetyl-CoA + Tetradecanoyl-CoA (n-C14:0CoA) in the cytosol. 3-ketoacyl-CoA thiolase (EC 2.3.1.9), encoded by WP_019737314.1 or WP_080575585.1.
- Nicotinate D-ribonucleotide + Diphosphate ⇌ H+ + Nicotinate + 5-Phospho-alpha-D-ribose 1-diphosphate in the cytosol. Nicotinate phosphoribosyltransferase, encoded by WP_019734729.1.
- H2O + 2-Oxopent-4-enoate → 4-Hydroxy-2-oxopentanoate in the cytosol. OP4ENH3 (EC 4.2.1.80), encoded by WP_019735477.1.
- 4-Hydroxy-2-oxopentanoate → Acetaldehyde + Pyruvate in the cytosol. HOPNTAL3 (EC 4.1.3.39), no gene assigned.
- 3-Phospho-D-glycerate ⇌ D-Glycerate 2-phosphate in the cytosol. Phosphoglycerate mutase (EC 5.4.2.12), encoded by WP_019735901.1.
- D-Glucose 6-phosphate + H2O → D-Glucose + Phosphate in the cytosol. PPGKr (EC 3.1.3.9), encoded by WP_019736932.1.
- 2 Reduced glutathione + S-Sulfo-L-cysteine ⇌ L-Cysteine + Oxidized glutathione + H+ + Sulfite in the cytosol. SCYSSL, no gene assigned.
- L-Cysteine + H+ + NADPH → L-Alanine + Hydrogen sulfide + NADP+ in the cytosol. Cysteine lyase (nadph), encoded by WP_080575658.1.
- 0.000215957 10-Formyltetrahydrofolate + 0.497466 L-Alanine + 0.000215957 S-Adenosyl-L-methionine + 0.286451 L-Arginine + 0.233442 L-Asparagine + 0.233442 L-Aspartate + 52.4155 ATP + 0.00504062 Calcium + 0.00504062 Chloride + 0.000557809 CoA + 9.68419e-05 Co2+ + 0.129292 CTP + 0.000686609 Cu2+ + 0.0886878 L-Cysteine + 0.0253397 DATP + 0.0261638 DCTP + 0.0261638 DGTP + 0.0253397 DTTP + 0.000215957 FAD + 0.00650293 Fe2+ + 0.00756142 Fe3+ + 0.254849 L-Glutamine + 0.254849 L-Glutamate + 0.59329 Glycine + 0.208303 GTP + 47.0666 H2O + 0.0917461 L-Histidine + 0.281354 L-Isoleucine + 0.189029 Potassium + 0.436303 L-Leucine + 0.332324 L-Lysine + 0.148832 L-Methionine + 0.00840103 Magnesium + 0.000215957 5,10-Methylenetetrahydrofolate + 0.000669178 Mn2+ + 9.68419e-05 Menaquinol 8 + 0.00177318 NAD+ + 0.000432883 NADP+ + 0.179414 L-Phenylalanine + 0.214074 L-Proline + 0.000215957 Pyridoxal 5'-phosphate + 0.000215957 Riboflavin + 0.208977 L-Serine + 0.004201 Sulfate + 0.000215957 5,6,7,8-Tetrahydrofolate + 0.000215957 Thiamine diphosphate + 0.245675 L-Threonine + 0.0550478 L-Tryptophan + 0.133541 L-Tyrosine + 0.0968419 Undecaprenyl-diphospho-N-acetylmuramoyl-(N-acetylglucosamine)-L-ala-D-glu-meso-2,6-diaminopimeloyl-D-ala-D-ala + 0.139553 UTP + 0.409798 L-Valine + 0.000330231 Zinc → 52.2462 ADP + 52.2462 H+ + 52.242 Phosphate + 0.749462 Diphosphate in the cytosol. Biomass reaction, no gene assigned.
- 8 H+ + Sulfite + 3 Ferredoxin (reduced form 4:2) → 3 H2O + Hydrogen sulfide + 3 Ferredoxin (oxidized form 4:2) in the cytosol. Sulfite reductase (ferredoxin dependent), no gene assigned.

Genes: WP_019738461.1, WP_080575658.1, WP_019735990.1, WP_019735086.1, WP_043335603.1, WP_019737314.1, WP_080575585.1, WP_019734729.1, WP_019735477.1, WP_019735901.1, WP_019736932.1